One subsystem of AGORA2 Escherichia coli 2735000, a genome-scale metabolic model of Escherichia coli 2735000, version 2.01: 86 reactions and 73 genes.

1. 2,3-Cyclic UMP 3-nucleotidohydrolase, EC 3.1.4.16
   2,3-cyclic UMP(1-) + H2O → 3-UMP(2-) + H+  (cytosol)
   Genes: WP_001388792.1 or EC2735000_RS23820
   MetaNetX MNXR34

2. 2,3-Cyclic CMP 3-nucleotidohydrolase, EC 3.1.4.16
   2,3-Cyclic CMP + H2O → 3-cmp + H+  (cytosol)
   Genes: EC2735000_RS23820 or WP_001388792.1
   MetaNetX MNXR35

3. 2,3-Cyclic AMP 3-nucleotidohydrolase, EC 3.1.4.16
   2,3-Cyclic AMP + H2O → 3-AMP(2-) + H+  (cytosol)
   Genes: EC2735000_RS23820 or WP_001388792.1
   MetaNetX MNXR36

4. 2,3-Cyclic GMP 3-nucleotidohydrolase, EC 3.1.4.16
   2,3-Cyclic GMP + H2O → 3-GMP + H+  (cytosol)
   Genes: WP_001388792.1 or EC2735000_RS23820
   MetaNetX MNXR37

5. Adenylate Kinase, EC 2.7.4.3
   AMP + ATP ⇌ 2 ADP  (cytosol)
   Genes: 1116008.3.461_17.peg
   Rhea 12976; KEGG R00127; MetaNetX MNXR95450

6. Adentylate Kinase (GTP), EC 2.7.4.10, 2.7.4.4
   AMP + GTP ⇌ ADP + GDP  (cytosol)
   Genes: 1116008.3.461_17.peg
   MetaNetX MNXR95452

7. Adenylate Cyclase, EC 4.6.1.1
   ATP → 3,5-cyclic AMP(1-) + Diphosphate  (cytosol)
   Genes: (EC2735000_RS17450 or WP_001388708.1 or EC2735000_RS21355) or (EC2735000_RS21355 or WP_001388708.1 or EC2735000_RS17450)
   Rhea 15392; KEGG R00089; MetaNetX MNXR95444

8. 3, 5-Cyclic-Nucleotide Phosphodiesterase, EC 3.1.4.17, 3.1.4.53
   3,5-cyclic AMP(1-) + H2O → AMP + H+  (cytosol)
   Genes: EC2735000_RS17335
   Rhea 25280; KEGG R00191; MetaNetX MNXR95886

9. ADPribose Diphosphatase, EC 3.6.1.13
   ADPribose + H2O → AMP + 2 H+ + alpha-D-Ribose 5-phosphate  (cytosol)
   Genes: WP_000917117.1 or EC2735000_RS17345
   MetaNetX MNXR95480

10. AMP nucleosidase, EC 3.2.2.4
   AMP + H2O → Adenine + alpha-D-Ribose 5-phosphate  (cytosol)
   Genes: EC2735000_RS11150 or WP_001060244.1
   MetaNetX MNXR68363

11. adenine deaminase, EC 3.5.4.2
   Adenine + H2O + H+ → Hypoxanthine + Ammonium  (cytosol)
   Genes: WP_001065695.1 or EC2735000_RS20635
   Rhea 23691; KEGG R01244; MetaNetX MNXR95443

12. hypoxanthine dehydrogenase, EC 1.17.1.4
   H2O + Hypoxanthine + NAD+ → H+ + NADH + Xanthine  (cytosol)
   Genes: EC2735000_RS01365 or EC2735000_RS15665 or EC2735000_RS15670 or EC2735000_RS15675
   Rhea 24673; KEGG R01768; MetaNetX MNXR100747

13. Purine-Nucleoside Phosphorylase (Xanthosine), EC 2.4.2.-, 2.4.2.1
   phosphate + xanthosine ⇌ alpha-D-Ribose 1-phosphate + Xanthine  (cytosol)
   Genes: EC2735000_RS24565 or WP_000224877.1
   Rhea 27641; KEGG R02297; MetaNetX MNXR103349

14. Purine-Nucleoside Phosphorylase (Adenosine), EC 2.4.2.1
   Adenosine + phosphate ⇌ Adenine + alpha-D-Ribose 1-phosphate  (cytosol)
   Genes: EC2735000_RS24565 or WP_000224877.1
   Rhea 27645; KEGG R01561; MetaNetX MNXR103343

15. Ap4A hydrolase, EC 3.6.1.41
   P(1),P(4)-bis(5-adenosyl) tetraphosphate(4-) + H2O → 2 ADP + 2 H+  (cytosol)
   Genes: EC2735000_RS00245
   MetaNetX MNXR734

16. 3, 5-Bisphosphate Nucleotidase, EC 3.1.3.7, 3.1.3.97
   H2O + adenosine 3,5-bismonophosphate(4-) → AMP + phosphate  (cytosol)
   Genes: EC2735000_RS23825
   Rhea 10043; KEGG R00188; MetaNetX MNXR96321

17. 3,5-Cyclic-nucleotide 5-nucleotidohydrolase
   3,5-Cyclic nucleotide + H2O ⇌ Nucleoside 5-phosphate  (cytosol)
   Genes: EC2735000_RS17335

18. ATPcytidine 5-Phosphotransferase, EC 2.7.1.213, 2.7.1.48
   ATP + Cytidine → ADP + CMP + H+  (cytosol)
   Genes: EC2735000_RS11510 or WP_001295424.1 or (WP_001572656.1 or EC2735000_RS15200)
   Rhea 24677; KEGG R00513; MetaNetX MNXR97041

19. cytidine kinase (GTP), EC 2.7.1.213, 2.7.1.48
   Cytidine + GTP → CMP + GDP + H+  (cytosol)
   Genes: EC2735000_RS11510 or WP_001295424.1 or (EC2735000_RS15200 or WP_001572656.1)
   Rhea 28165; KEGG R00517; MetaNetX MNXR97042

20. Cytidylate Kinase (CMP), EC 2.7.4.14, 2.7.4.25
   ATP + CMP ⇌ ADP + CDP  (cytosol)
   Genes: EC2735000_RS05155 or WP_000125016.1
   Rhea 11603; KEGG R00512; MetaNetX MNXR97047

21. adenylate kinase (CTP)
   AMP + CTP ⇌ ADP + CDP  (cytosol)
   Genes: 1116008.3.461_17.peg

22. Nucleoside-Diphosphate Kinase (ATP:CDP), EC 2.7.4.6
   ATP + CDP ⇌ ADP + CTP  (cytosol)
   Genes: EC2735000_RS13760 or WP_000963837.1
   Rhea 25240; KEGG R00570; MetaNetX MNXR101936

23. dCTP deaminase, EC 3.5.4.13
   CTP + H2O + H+ → Ammonium + UTP  (cytosol)
   Genes: WP_001234767.1 or EC2735000_RS11505
   MetaNetX MNXR82167

24. CTP Synthase (NH3), EC 6.3.4.2
   ATP + Ammonium + UTP → ADP + CTP + 2 H+ + phosphate  (cytosol)
   Genes: EC2735000_RS15080 or (WP_001388528.1 or EC2735000_RS18190)
   Rhea 16600; KEGG R00571; MetaNetX MNXR96944

25. ribonucleoside-triphosphate reductase (CTP), EC 1.17.4.2
   CTP + Reduced thioredoxin → dCTP + H2O + Oxidized thioredoxin  (cytosol)
   Genes: EC2735000_RS23925
   KEGG R02022; MetaNetX MNXR104076

26. adenylate kinase (dCTP)
   AMP + dCTP ⇌ ADP + dCDP  (cytosol)
   Genes: 1116008.3.461_17.peg

27. Cytidylate Kinase (dCMP), EC 2.7.4.13, 2.7.4.14, 2.7.4.25
   ATP + dCMP ⇌ ADP + dCDP  (cytosol)
   Genes: WP_000125016.1 or EC2735000_RS05155
   Rhea 25097; KEGG R01665; MetaNetX MNXR97053

28. Nucleoside-Diphosphate Kinase (ATP:dCDP), EC 2.7.4.6
   ATP + dCDP ⇌ ADP + dCTP  (cytosol)
   Genes: EC2735000_RS13760 or WP_000963837.1
   Rhea 27681; KEGG R02326; MetaNetX MNXR101939

29. dCTP deaminase, EC 3.5.4.13
   dCTP + H2O + H+ → dUTP + Ammonium  (cytosol)
   Genes: EC2735000_RS11505 or WP_001234767.1
   Rhea 22683; KEGG R02325; MetaNetX MNXR97201

30. adenylate kinase (dUTP)
   AMP + dUTP ⇌ ADP + dUDP  (cytosol)
   Genes: 1116008.3.461_17.peg

31. Nucleoside-Diphosphate Kinase (ATP:dUDP), EC 2.7.4.6
   ATP + dUDP ⇌ ADP + dUTP  (cytosol)
   Genes: EC2735000_RS13760 or WP_000963837.1
   Rhea 28585; KEGG R02331; MetaNetX MNXR101938

32. ATP:dUMP Phosphotransferase, EC 3.2.1.18
   ATP + dUMP ⇌ ADP + dUDP  (cytosol)
   Genes: WP_001295237.1 or EC2735000_RS20530 or EC2735000_RS23035
   MetaNetX MNXR70065

33. UTPcytidine 5-phosphotransferase, EC 2.7.1.48
   Cytidine + UTP → CMP + H+ + UDP  (cytosol)
   Genes: EC2735000_RS11510 or WP_001295424.1 or (EC2735000_RS15200 or WP_001572656.1)
   MetaNetX MNXR73672

34. Nucleoside-Diphosphate Kinase (ATP:UDP), EC 2.7.4.6
   ATP + UDP ⇌ ADP + UTP  (cytosol)
   Genes: 1116008.3.2671_16.peg
   Rhea 25101; KEGG R00156; MetaNetX MNXR101935

35. ribonucleoside-triphosphate reductase (UTP), EC 1.17.4.2
   Reduced thioredoxin + UTP → dUTP + H2O + Oxidized thioredoxin  (cytosol)
   Genes: EC2735000_RS23925
   KEGG R02023; MetaNetX MNXR104079

36. Uridine triphosphate:AMP phosphotransferase, EC 2.7.4.10
   AMP + UTP ⇌ ADP + UDP  (cytosol)
   Genes: 1116008.3.461_17.peg
   MetaNetX MNXR73615

37. Ribonucleoside-Diphosphate Reductase (CDP), EC 1.17.4.1
   CDP + Reduced thioredoxin → dCDP + H2O + Oxidized thioredoxin  (cytosol)
   Genes: EC2735000_RS12460 or (EC2735000_RS14520 and EC2735000_RS14525 and EC2735000_RS14515) or EC2735000_RS12455
   KEGG R02024; MetaNetX MNXR104064

38. Deoxyguanylate Kinase (dGMP:ATP), EC 2.7.4.12, 2.7.4.13, 2.7.4.8
   ATP + dGMP ⇌ ADP + dGDP  (cytosol)
   Genes: (WP_001295237.1 or EC2735000_RS20530 or EC2735000_RS23035) or (EC2735000_RS20530 or EC2735000_RS23035 or WP_001295237.1)
   Rhea 12700; KEGG R02090; MetaNetX MNXR97320

39. adenylate kinase (dGTP)
   AMP + dGTP ⇌ ADP + dGDP  (cytosol)
   Genes: 1116008.3.461_17.peg

40. Nucleoside-Diphosphate Kinase (ATP:dGDP), EC 2.7.4.6
   ATP + dGDP ⇌ ADP + dGTP  (cytosol)
   Genes: EC2735000_RS13760 or WP_000963837.1
   Rhea 27693; KEGG R01857; MetaNetX MNXR96118

41. Nucleoside triphosphate tripolyhydrolase, EC 3.1.5.1
   dGTP + H2O → Deoxyguanosine + triphosphate(5-)  (cytosol)
   Genes: WP_000057094.1
   MetaNetX MNXR69563

42. adenylate kinase (Inorganic triphosphate), EC 2.7.4.3
   AMP + triphosphate(5-) ⇌ ADP + Diphosphate  (cytosol)
   Genes: EC2735000_RS02335 or WP_001220233.1
   MetaNetX MNXR480

43. Deoxyuridine Kinase (ATP:Deoxyuridine), EC 2.7.1.145, 2.7.1.21
   ATP + Deoxyuridine → ADP + dUMP + H+  (cytosol)
   Genes: (EC2735000_RS07110 or WP_000068079.1) or WP_001173673.1
   Rhea 28209; KEGG R02099; MetaNetX MNXR97817

44. Thymidylate Synthase, EC 2.1.1.45
   dUMP + 5,10-Methylenetetrahydrofolate → 7,8-Dihydrofolate + dTMP  (cytosol)
   Genes: 1116008.3.2996_20.peg
   KEGG R02101; MetaNetX MNXR104889

45. DTMP Kinase, EC 2.7.4.12, 2.7.4.13, 2.7.4.9
   ATP + dTMP → ADP + dTDP  (cytosol)
   Genes: WP_001257000.1 or EC2735000_RS06145
   Rhea 13520; KEGG R02094; MetaNetX MNXR97804

46. adenylate kinase (dTTP)
   AMP + dTTP ⇌ ADP + dTDP  (cytosol)
   Genes: 1116008.3.461_17.peg

47. Nucleoside-Diphosphate Kinase (ATP:dTDP), EC 2.7.4.6
   ATP + dTDP ⇌ ADP + dTTP  (cytosol)
   Genes: EC2735000_RS13760 or WP_000963837.1
   Rhea 27685; KEGG R02093; MetaNetX MNXR101937

48. Deoxyuridine Phosphorylase, EC 2.4.2.1, 2.4.2.2, 2.4.2.3, 2.4.2.4
   Deoxyuridine + phosphate ⇌ 2-Deoxy-D-ribose 1-phosphate + uracil  (cytosol)
   Genes: EC2735000_RS24565 or WP_000224877.1
   Rhea 22827; KEGG R02484; MetaNetX MNXR97818

49. guanosine-5-triphosphate,3-diphosphate diphosphatase, EC 3.6.1.40
   Guanosine 3-diphosphate 5-triphosphate + H2O → H+ + phosphate + Guanosine 3,5-bis(diphosphate)  (cytosol)
   Genes: EC2735000_RS21210 or WP_001704716.1
   MetaNetX MNXR69191

50. guanosine-3,5-bis(diphosphate) 3-diphosphatase, EC 3.1.7.2
   H2O + Guanosine 3,5-bis(diphosphate) → GDP + Diphosphate  (cytosol)
   Genes: EC2735000_RS20540 or EC2735000_RS15100
   MetaNetX MNXR69771

51. Inosine hydrolase, EC 3.2.2.8
   H2O + Inosine → Hypoxanthine + D-ribose  (cytosol)
   Genes: EC2735000_RS00120 or EC2735000_RS12105
   MetaNetX MNXR69281

52. Nucleoside-Diphosphate Kinase (ATP:GDP), EC 2.7.4.6
   ATP + GDP ⇌ ADP + GTP  (cytosol)
   Genes: EC2735000_RS13760 or WP_000963837.1
   Rhea 27689; KEGG R00330; MetaNetX MNXR96119

53. Nucleoside-Diphosphate Kinase (ATP:DIDP), EC 2.7.4.6
   ATP + dIDP ⇌ ADP + dITP(4-)  (cytosol)
   Genes: WP_000963837.1
   Rhea 30942; KEGG R03530; MetaNetX MNXR101934

54. ATP:nucleoside-phosphate phosphotransferase
   ATP + Nucleoside phosphate ⇌ ADP + Nucleoside diphosphate  (cytosol)
   Genes: WP_001295237.1 or EC2735000_RS23035 or EC2735000_RS20530

55. 5-Nucleotidase (dAMP), EC 3.1.3.5, 3.1.3.89
   dAMP(2-) + H2O → 2-deoxyadenosine + phosphate  (cytosol)
   Genes: EC2735000_RS02365
   Rhea 29374; KEGG R02088; MetaNetX MNXR102036

56. Deoxyadenosine Deaminase, EC 3.5.4.4
   2-deoxyadenosine + H2O + H+ → Deoxyinosine + Ammonium  (cytosol)
   Genes: EC2735000_RS09060 or WP_000567490.1
   Rhea 28193; KEGG R02556; MetaNetX MNXR97076

57. 5-Nucleotidase (AMP), EC 3.1.3.5
   AMP + H2O → Adenosine + phosphate  (cytosol)
   Genes: EC2735000_RS02365
   Rhea 29378; KEGG R00183; MetaNetX MNXR102037

58. Adenosine Kinase, EC 2.7.1.20, 2.7.1.74
   Adenosine + ATP → ADP + AMP + H+  (cytosol)
   Genes: EC2735000_RS00510 or WP_001269527.1
   Rhea 20827; KEGG R00185; MetaNetX MNXR95456

59. 5-Nucleotidase (dGMP), EC 3.1.3.5, 3.1.3.89
   dGMP + H2O → Deoxyguanosine + phosphate  (cytosol)
   Genes: EC2735000_RS02365
   Rhea 29382; KEGG R01968; MetaNetX MNXR102038

60. 3, 5-Cyclic-Nucleotide Phosphodiesterase, EC 3.1.4.17, 3.1.4.35
   3,5-cyclic GMP(1-) + H2O → GMP + H+  (cytosol)
   Genes: EC2735000_RS17335
   Rhea 16960; KEGG R01234; MetaNetX MNXR100078

61. Guanylate Kinase (GMP:ATP), EC 2.7.4.8
   ATP + GMP ⇌ ADP + GDP  (cytosol)
   Genes: (EC2735000_RS20530 or EC2735000_RS23035 or WP_001295237.1) or (WP_001295237.1 or EC2735000_RS20530 or EC2735000_RS23035)
   Rhea 20783; KEGG R00332; MetaNetX MNXR100144

62. guanylate kinase (GMPdATP), EC 2.7.4.8
   dATP + GMP ⇌ dADP + GDP  (cytosol)
   Genes: EC2735000_RS20530 or EC2735000_RS23035 or WP_001295237.1
   MetaNetX MNXR69139

63. adenylate kinase (dATP)
   AMP + dATP ⇌ ADP + dADP  (cytosol)
   Genes: 1116008.3.461_17.peg

64. Nucleoside-Diphosphate Kinase (ATP:dADP), EC 2.7.4.6
   ATP + dADP ⇌ ADP + dATP  (cytosol)
   Genes: EC2735000_RS13760 or WP_000963837.1
   Rhea 27677; KEGG R01137; MetaNetX MNXR101940

65. ATP:AMP Phosphotransferase Ec:2.7.4.11
   ATP + dAMP(2-) ⇌ ADP + dADP  (cytosol)
   Genes: EC2735000_RS02335 or WP_001220233.1
   MetaNetX MNXR68634

66. GMP Reductase, EC 1.7.1.7
   GMP + 2 H+ + NADPH → IMP + NADP+ + Ammonium  (cytosol)
   Genes: 1116008.3.100.peg
   Rhea 17188; KEGG R01134; MetaNetX MNXR100382

67. Adenylosuccinate Synthase, EC 6.3.4.4
   L-aspartate + GTP + IMP → N6-(1,2-Dicarboxyethyl)-AMP + GDP + 2 H+ + phosphate  (cytosol)
   Genes: 1116008.3.4588.peg
   Rhea 15756; KEGG R01135; MetaNetX MNXR95495

68. IMP Dehydrogenase, EC 1.1.1.205
   H2O + IMP + NAD+ → H+ + NADH + Xanthosine 5-phosphate  (cytosol)
   Genes: 1116008.3.2659_19.peg
   Rhea 11711; KEGG R01130; MetaNetX MNXR100830

69. GMP Synthase, EC 6.3.5.2
   ATP + L-glutamine + H2O + Xanthosine 5-phosphate → AMP + L-glutamate + GMP + 2 H+ + Diphosphate  (cytosol)
   Genes: 1116008.3.2660_17.peg
   Rhea 11683; KEGG R01231; MetaNetX MNXR100384

70. 5-Nucleotidase (GMP), EC 3.1.3.5
   GMP + H2O → Guanosine + phosphate  (cytosol)
   Genes: EC2735000_RS02365
   Rhea 27717; KEGG R01227; MetaNetX MNXR100381

71. Guanosine ribohydrolase, EC 3.2.2.1
   Guanosine + H2O → Guanine + D-ribose  (cytosol)
   Genes: EC2735000_RS12105 or EC2735000_RS00120
   MetaNetX MNXR69180

72. guanosine kinase, EC 2.7.1.73
   ATP + Guanosine → ADP + GMP + H+  (cytosol)
   Genes: EC2735000_RS02350
   MetaNetX MNXR2817

73. Guanosine Aminohydrolase, EC 3.5.4.15
   Guanosine + H2O + H+ ⇌ Ammonium + xanthosine  (cytosol)
   Genes: EC2735000_RS11315
   KEGG R02145; MetaNetX MNXR105466

74. Xanthosine hydrolase, EC 3.2.2.8
   H2O + xanthosine → D-ribose + Xanthine  (cytosol)
   Genes: EC2735000_RS12105 or EC2735000_RS00120
   MetaNetX MNXR70077

75. 5-Nucleotidase (XMP), EC 3.1.3.5
   H2O + Xanthosine 5-phosphate → phosphate + xanthosine  (cytosol)
   Genes: EC2735000_RS02365
   Rhea 28533; KEGG R02719; MetaNetX MNXR102029

76. Ribonucleoside-Diphosphate Reductase (ADP), EC 1.17.4.1
   ADP + Reduced thioredoxin → dADP + H2O + Oxidized thioredoxin  (cytosol)
   Genes: EC2735000_RS12460 or (EC2735000_RS14525 and EC2735000_RS14515 and EC2735000_RS14520) or EC2735000_RS12455
   KEGG R02017; MetaNetX MNXR104060

77. Ribonucleoside-Diphosphate Reductase (GDP), EC 1.17.4.1
   GDP + Reduced thioredoxin → dGDP + H2O + Oxidized thioredoxin  (cytosol)
   Genes: EC2735000_RS12460 or (EC2735000_RS14520 and EC2735000_RS14525 and EC2735000_RS14515) or EC2735000_RS12455
   KEGG R02019; MetaNetX MNXR104062

78. Ribonucleoside-Diphosphate Reductase (UDP), EC 1.17.4.1
   Reduced thioredoxin + UDP → dUDP + H2O + Oxidized thioredoxin  (cytosol)
   Genes: EC2735000_RS12460 or (EC2735000_RS14515 and EC2735000_RS14525 and EC2735000_RS14520) or EC2735000_RS12455
   KEGG R02018; MetaNetX MNXR104066

79. ribonucleoside-triphosphate reductase (ATP), EC 1.17.4.2
   ATP + Reduced thioredoxin → dATP + H2O + Oxidized thioredoxin  (cytosol)
   Genes: EC2735000_RS23925
   KEGG R02014; MetaNetX MNXR104070

80. ribonucleoside-triphosphate reductase (GTP), EC 1.17.4.2
   GTP + Reduced thioredoxin → dGTP + H2O + Oxidized thioredoxin  (cytosol)
   Genes: EC2735000_RS23925
   KEGG R02020; MetaNetX MNXR104073

81. Sulfate Adenylyltransferase, EC 2.7.7.4
   ATP + H+ + sulfate → 5-adenylyl sulfate(2-) + Diphosphate  (cytosol)
   Genes: 1116008.3.2899_9.peg or 1116008.3.2900_10.peg
   KEGG R00529; MetaNetX MNXR104240

82. Adenylyl-Sulfate Kinase, EC 2.7.1.25
   5-adenylyl sulfate(2-) + ATP → ADP + H+ + Phosphoadenosine phosphosulfate  (cytosol)
   Genes: 1116008.3.2898.peg
   Rhea 24155; KEGG R00509; MetaNetX MNXR95159

83. Thymidine Kinase (ATP:Thymidine), EC 2.7.1.145, 2.7.1.21
   ATP + Thymidine → ADP + dTMP + H+  (cytosol)
   Genes: (WP_000068079.1 or EC2735000_RS07110) or WP_001173673.1
   KEGG R01567; MetaNetX MNXR104885

84. UMP Kinase, EC 2.7.4.14, 2.7.4.22, 2.7.4.4
   ATP + UMP ⇌ ADP + UDP  (cytosol)
   Genes: (WP_001220233.1 or EC2735000_RS02335) or (WP_001295237.1 or EC2735000_RS20530 or EC2735000_RS23035)
   KEGG R00158; MetaNetX MNXR105118

85. ITPcytidine 5-phosphotransferase, EC 2.7.4.14
   Cytidine + ITP(3-) → CMP + H+ + IDP(3-)  (cytosol)
   Genes: (EC2735000_RS05155 or WP_000125016.1) or (WP_001572656.1 or EC2735000_RS15200)
   MetaNetX MNXR73711

86. Nucleoside-Diphosphate Kinase (ATP:IDP), EC 2.7.4.6
   ATP + IDP(3-) ⇌ ADP + ITP(3-)  (cytosol)
   Genes: EC2735000_RS13760 or WP_000963837.1
   Rhea 30350; KEGG R00722; MetaNetX MNXR101941

Subsystem: Nucleotide interconversion